Pathway: O-Antigen nucleotide sugar biosynthesis - Chlamydia trachomatis E/150
KEGG pathway ctk00541
Organism: Chlamydia trachomatis E/150 (Prokaryotes > Bacteria > Chlamydiota > Chlamydia)
Derived from the reference map by orthology, which does not show that the pathway is active here.
Class: Metabolism > Glycan biosynthesis and metabolism

Reactions:
* N-Acetyl-alpha-D-glucosamine 1-phosphate => UDP-N-acetyl-alpha-D-glucosamine. UTP + N-Acetyl-alpha-D-glucosamine 1-phosphate <=> Diphosphate + UDP-N-acetyl-alpha-D-glucosamine (R00416, EC 2.7.7.23). Catalysed by bifunctional UDP-N-acetylglucosamine pyrophosphorylase / glucosamine-1-phosphate N-acetyltransferase: E150_03335.

Other genes on the map:
* E150_01535: phosphoglucomutase [K01840; EC 5.4.2.8]
